serine synthesis in Arabidopsis thaliana
Subsystem of Arnold2014_fum2_Cold_Loopless (HAHerrmann/FluxSamplingCol0Fum2), a genome-scale metabolic model of Arabidopsis thaliana. It holds 3 reactions and 6 genes.

1. PGA dehydrogenase, EC 1.1.1.95
   3-Phosphoglycerate + Nicotinamide adenine dinucleotide <=> H+, proton + Nicotinamide adenine dinucleotide - reduced + 3-Phosphohydroxypyruvate  (chloroplast)
   Genes: AT3G19480 or EDA9 [AT4G34200] or PGDH [AT1G17745]

2. PSer aminotransferase, EC 2.6.1.52
   Glutamate + 3-Phosphohydroxypyruvate => O-Phosphoserine + alpha-Ketoglutarate, 2-Oxoglutarate  (chloroplast)
   Genes: PSAT [AT4G35630] or AT2G17630

3. PSer phosphatase, EC 3.1.3.3
   O-Phosphoserine + H2O, water => Serine + Orthophosphate  (chloroplast)
   Genes: PSP [AT1G18640]

Genes: AT3G19480, EDA9, PGDH, PSAT, AT2G17630, PSP